A KEGG organism pathway
Organism: Chlamydia trachomatis D/SotonD5 (Prokaryotes > Bacteria > Chlamydiota > Chlamydia)
Projected from a reference pathway through KEGG orthologs, so not all of it need apply to this organism.

Interactions and regulation (reference wiring, genes placed by orthology)
- Key: -> activation, -| inhibition, => induced expression, =| repressed expression, --- binding, -+- dissociation, ..> indirect effect, -/- lost interaction, ... state change.
- SOTOND5_00563 [lpxA] -> KDO2-lipid A

Genes
- SOTOND5_00277: N-acetylmuramoyl-l-alanine amidase I [K01448; EC 3.5.1.28]
- SOTOND5_00879: serine endoprotease [K04771; EC 3.4.21.107]
- SOTOND5_00563: UDP-N-acetylglucosamine acyltransferase [K00677; EC 2.3.1.129]

The pathway described above: Cationic antimicrobial peptide (CAMP) resistance - Chlamydia trachomatis D/SotonD5
KEGG pathway ctro01503
Class: Human Diseases > Drug resistance: antimicrobial

Cationic antimicrobial peptides (CAMPs) play an important role in host defense against microbial infection and are key components of the innate immune response. These are found among all classes of life ranging from prokaryotes to humans. In addition to the natural peptides, thousands of synthetic variants have been produced. CAMPs weaken the integrity of the bacterial inner and outer membranes and subsequently kill bacterial cells. On the other hand, bacteria have developed a number of mechanisms against CAMPs. These resistance mechanisms include decreased affinity to CAMPs by substitution of anionic cell surface constituents with cationic molecules; biosynthesis and crosslinking of cell envelope components; external trapping mechanisms that bind or neutralize the CAMPs by direct secretion of proteins, or the release of CAMPs binding molecules from the host cell surface; membrane efflux pumps; and production of peptidases.
